Vitamin E metabolism in an organism or community that the file does not name
Subsystem of HepG2_ecModel_batch_MEM (SysBioChalmers/EnzymeConstrained_humanModels), a genome-scale metabolic model of an organism or community that the file does not name. It holds 4 reactions.
The model file names no subsystems; reactions are grouped by the subsystem or pathway that their identifiers have in BiGG, VMH, KEGG or MetaCyc, so a group may be only a fragment of its pathway.

- 9-carboxy-alpha-tocotrienol + ATP + CoA + 3 H+ + H2O + NAD+ + O2 -> 7-carboxy-alpha-tocotrienol + AMP + H2O2 + NADH + PPi + propanoyl-CoA in the mitochondria. HMR_6434, no gene assigned.
- 13-carboxy-gamma-tocotrienol + ATP + CoA + 3 H+ + H2O + NAD+ + O2 -> 11-carboxy-gamma-tocotrienol + AMP + H2O2 + NADH + PPi + propanoyl-CoA in the mitochondria. HMR_6447, no gene assigned.
- 13-carboxy-gamma-tocopherol + ATP + CoA + H+ + H2O + NAD+ + O2 -> 11-carboxy-gamma-chromanol + AMP + H2O2 + NADH + PPi + propanoyl-CoA in the mitochondria. HMR_6470, no gene assigned.
- 13-carboxy-alpha-tocopherol + ATP + CoA + H+ + H2O + NAD+ + O2 -> 11-carboxy-alpha-chromanol + AMP + H2O2 + NADH + PPi + propanoyl-CoA in the mitochondria. HMR_6482, no gene assigned.